AGORA2 Bifidobacterium pseudocatenulatum DSM 20438: Glycerophospholipid metabolism
Organism: Bifidobacterium pseudocatenulatum DSM 20438
90 reactions and 10 genes.

reaction | equation | compartment | EC | gene rule | PMID
myristoyl-1-acylglycerol-3-phosphate O-acyltransferase | 1-tetradecanoyl-sn-glycerol 3-phosphate + Tetradecanoyl-CoA (n-C14:0CoA) -> Coenzyme A + 1,2-ditetradecanoyl-sn-glycerol 3-phosphate | cytosol | 2.3.1.51 | 547043.6.peg.438 or 547043.6.peg.553 | -
CDP-diacylglycerol synthetase (n-C14:0) | CTP + proton + 1,2-ditetradecanoyl-sn-glycerol 3-phosphate -> CDP-1,2-ditetradecanoylglycerol + Diphosphate | cytosol | 2.7.7.41 | 547043.6.peg.1283 | -
Phosphatidylglycerol synthase (n-C14:0) | CDP-1,2-ditetradecanoylglycerol + Glycerol 3-phosphate -> CMP + proton + Phosphatidylglycerophosphate (ditetradecanoyl, n-C14:0) | cytosol | 2.7.8.5 | 547043.6.peg.1267 or 547043.6.peg.1272 or 547043.6.peg.565 | -
palmitoyl-1-acylglycerol-3-phosphate O-acyltransferase | 1-hexadecanoyl-sn-glycerol 3-phosphate + Palmitoyl-CoA (n-C16:0CoA) -> Coenzyme A + 1,2-dihexadecanoyl-sn-glycerol 3-phosphate | cytosol | 2.3.1.51 | 547043.6.peg.438 or 547043.6.peg.553 | -
CDP-diacylglycerol synthetase (n-C16:0) | CTP + proton + 1,2-dihexadecanoyl-sn-glycerol 3-phosphate -> CDP-1,2-dihexadecanoylglycerol + Diphosphate | cytosol | 2.7.7.41 | 547043.6.peg.1283 | -
Phosphatidylglycerol synthase (n-C16:0) | CDP-1,2-dihexadecanoylglycerol + Glycerol 3-phosphate -> CMP + proton + Phosphatidylglycerophosphate (dihexadecanoyl, n-C16:0) | cytosol | 2.7.8.5 | 547043.6.peg.1267 or 547043.6.peg.1272 or 547043.6.peg.565 | -
stearoyl-1-acylglycerol-3-phosphate O-acyltransferase | 1-octadecanoyl-sn-glycerol 3-phosphate + Stearoyl-CoA (n-C18:0CoA) -> Coenzyme A + 1,2-dioctadecanoyl-sn-glycerol 3-phosphate | cytosol | 2.3.1.51 | 547043.6.peg.438 or 547043.6.peg.553 | -
CDP-diacylglycerol synthetase (n-C18:0) | CTP + proton + 1,2-dioctadecanoyl-sn-glycerol 3-phosphate -> CDP-1,2-dioctadecanoylglycerol + Diphosphate | cytosol | 2.7.7.41 | 547043.6.peg.1283 | -
Phosphatidylglycerol synthase (n-C18:0) | CDP-1,2-dioctadecanoylglycerol + Glycerol 3-phosphate -> CMP + proton + Phosphatidylglycerophosphate (dioctadecanoyl, n-C18:0) | cytosol | 2.7.8.5 | 547043.6.peg.1267 or 547043.6.peg.1272 or 547043.6.peg.565 | -
anteisopentadecanoyl-1-acylglycerol-3-phosphate O-acyltransferase | 1-anteisopentadecanoyl-sn-glycerol 3-phosphate (12-methyl-tetradecanoyl, anteiso-C15) + fa4coa,Anteiso-C15:0 CoA Anteisopentadecanoyl-CoA -> Coenzyme A + proton + 1,2-dianteisopentadecanoyl-sn-glycerol 3-phosphate (12-methyl-tetradecanoyl, anteiso-C15) | cytosol | 2.3.1.51 | 547043.6.peg.438 or 547043.6.peg.553 | -
anteisopentadecanoyl-phosphatidate cytidylyltransferase | CTP + proton + 1,2-dianteisopentadecanoyl-sn-glycerol 3-phosphate (12-methyl-tetradecanoyl, anteiso-C15) -> CDP-1,2-dianteisopentadecanoylglycerol (12-methyl-tetradecanoyl, anteiso-C15) + Diphosphate | cytosol | 2.7.7.41 | 547043.6.peg.1283 | -
anteisopentadecanoyl-CDPdiacylglycerolsn-glycerol-3-phosphate 3-phosphatidyltransferase | CDP-1,2-dianteisopentadecanoylglycerol (12-methyl-tetradecanoyl, anteiso-C15) + Glycerol 3-phosphate -> CMP + proton + Phosphatidylglycerophosphate (12-methyl-tetradecanoyl, anteiso-C15) | cytosol | 2.7.8.5 | 547043.6.peg.1267 or 547043.6.peg.1272 or 547043.6.peg.565 | -
anteisoheptadecanoyl-1-acylglycerol-3-phosphate O-acyltransferase | 1-anteisoheptadecanoyl-sn-glycerol 3-phosphate (14-methyl-hexadecanoyl, anteiso-C17) + fa12coa,Anteiso-C17:0 CoA Anteisoheptadecanoyl-CoA -> Coenzyme A + 1,2-dianteisoheptadecanoyl-sn-glycerol 3-phosphate (14-methyl-hexadecanoyl, anteiso-C17) | cytosol | 2.3.1.51 | 547043.6.peg.438 or 547043.6.peg.553 | -
anteisoheptadecanoyl-phosphatidate cytidylyltransferase | CTP + proton + 1,2-dianteisoheptadecanoyl-sn-glycerol 3-phosphate (14-methyl-hexadecanoyl, anteiso-C17) -> CDP-1,2-dianteisoheptadecanoylglycerol (14-methyl-hexadecanoyl, anteiso-C17) + Diphosphate | cytosol | 2.7.7.41 | 547043.6.peg.1283 | -
anteisoheptadecanoyl-CDPdiacylglycerolsn-glycerol-3-phosphate 3-phosphatidyltransferase | CDP-1,2-dianteisoheptadecanoylglycerol (14-methyl-hexadecanoyl, anteiso-C17) + Glycerol 3-phosphate -> CMP + proton + Phosphatidylglycerophosphate (14-methyl-hexadecanoyl, anteiso-C17) | cytosol | 2.7.8.5 | 547043.6.peg.1267 or 547043.6.peg.1272 or 547043.6.peg.565 | -
isotetradecanoyl-1-acylglycerol-3-phosphate O-acyltransferase | 1-isotetradecanoyl-sn-glycerol 3-phosphate (12-methyl-tridecanoyl, iso-C14) + fa1coa,Iso-C14:0 CoA Isotetradecanoyl-CoA -> Coenzyme A + proton + 1,2-diisotetradecanoyl-sn-glycerol 3-phosphate (12-methyl-tridecanoyl, iso-C14) | cytosol | 2.3.1.51 | 547043.6.peg.438 or 547043.6.peg.553 | -
isotetradecanoyl-phosphatidate cytidylyltransferase | CTP + proton + 1,2-diisotetradecanoyl-sn-glycerol 3-phosphate (12-methyl-tridecanoyl, iso-C14) -> CDP-1,2-diisotetradecanoylglycerol (12-methyl-tridecanoyl, iso-C14) + Diphosphate | cytosol | 2.7.7.41 | 547043.6.peg.1283 | -
isotetradecanoyl-CDPdiacylglycerolsn-glycerol-3-phosphate 3-phosphatidyltransferase | CDP-1,2-diisotetradecanoylglycerol (12-methyl-tridecanoyl, iso-C14) + Glycerol 3-phosphate -> CMP + proton + Phosphatidylglycerophosphate (12-methyltridecanoyl, iso-C14) | cytosol | 2.7.8.5 | 547043.6.peg.1267 or 547043.6.peg.1272 or 547043.6.peg.565 | -
isopentadecanoyl-1-acylglycerol-3-phosphate O-acyltransferase | 1-isopentadecanoyl-sn-glycerol 3-phosphate (13-methyl-tetradecanoyl, iso-C15) + fa3coa,Iso-C15:0 CoA Isopentadecanoyl-CoA -> Coenzyme A + proton + 1,2-diisopentadecanoyl-sn-glycerol 3-phosphate (13-methyl-tetradecanoyl, iso-C15) | cytosol | 2.3.1.51 | 547043.6.peg.438 or 547043.6.peg.553 | -
isopentadecanoyl-phosphatidate cytidylyltransferase | CTP + proton + 1,2-diisopentadecanoyl-sn-glycerol 3-phosphate (13-methyl-tetradecanoyl, iso-C15) -> CDP-1,2-diisopentadecanoylglycerol (13-methyl-tetradecanoyl, iso-C15) + Diphosphate | cytosol | 2.7.7.41 | 547043.6.peg.1283 | -
isopentadecanoyl-CDPdiacylglycerolsn-glycerol-3-phosphate 3-phosphatidyltransferase | CDP-1,2-diisopentadecanoylglycerol (13-methyl-tetradecanoyl, iso-C15) + Glycerol 3-phosphate -> CMP + proton + Phosphatidylglycerophosphate (13-methyltetradecanoyl, iso-C15) | cytosol | 2.7.8.5 | 547043.6.peg.1267 or 547043.6.peg.1272 or 547043.6.peg.565 | -
isohexadecanoyl-1-acylglycerol-3-phosphate O-acyltransferase | 1-isohexadecanoyl-sn-glycerol 3-phosphate (14-methyl-pentadecanoyl, iso-C16) + fa6coa,Iso-C16:0 CoA Isohexadecanoyl-CoA -> Coenzyme A + proton + 1,2-diisohexadecanoyl-sn-glycerol 3-phosphate (14-methyl-pentadecanoyl, iso-C16) | cytosol | 2.3.1.51 | 547043.6.peg.438 or 547043.6.peg.553 | -
isohexadecanoyl-phosphatidate cytidylyltransferase | CTP + proton + 1,2-diisohexadecanoyl-sn-glycerol 3-phosphate (14-methyl-pentadecanoyl, iso-C16) -> CDP-1,2-diisohexadecanoylglycerol (14-methyl-pentadecanoyl, iso-C16) + Diphosphate | cytosol | 2.7.7.41 | 547043.6.peg.1283 | -
isohexadecanoyl-CDPdiacylglycerolsn-glycerol-3-phosphate 3-phosphatidyltransferase | CDP-1,2-diisohexadecanoylglycerol (14-methyl-pentadecanoyl, iso-C16) + Glycerol 3-phosphate -> CMP + proton + Phosphatidylglycerophosphate (14-methylpentadecanoyl, iso-C16) | cytosol | 2.7.8.5 | 547043.6.peg.1267 or 547043.6.peg.1272 or 547043.6.peg.565 | -
isoheptadecanoyl-1-acylglycerol-3-phosphate O-acyltransferase | 1-isoheptadecanoyl-sn-glycerol 3-phosphate (15-methyl-hexadecanoyl, iso-C17) + fa11coa, Iso-C17:0 CoA Isoheptadecanoyl-CoA -> Coenzyme A + 1,2-diisoheptadecanoyl-sn-glycerol 3-phosphate (15-methyl-hexadecanoyl, iso-C17) | cytosol | 2.3.1.51 | 547043.6.peg.438 or 547043.6.peg.553 | -
isoheptadecanoyl-phosphatidate cytidylyltransferase | CTP + proton + 1,2-diisoheptadecanoyl-sn-glycerol 3-phosphate (15-methyl-hexadecanoyl, iso-C17) -> CDP-1,2-diisoheptadecanoylglycerol (15-methyl-hexadecanoyl, iso-C17) + Diphosphate | cytosol | 2.7.7.41 | 547043.6.peg.1283 | -
isoheptadecanoyl-CDPdiacylglycerolsn-glycerol-3-phosphate 3-phosphatidyltransferase | CDP-1,2-diisoheptadecanoylglycerol (15-methyl-hexadecanoyl, iso-C17) + Glycerol 3-phosphate -> CMP + proton + Phosphatidylglycerophosphate (15-methyl-hexadecanoyl, iso-C17) | cytosol | 2.7.8.5 | 547043.6.peg.1267 or 547043.6.peg.1272 or 547043.6.peg.565 | -
1-tetradecanoyl-sn-glycerol 3-phosphate O-acyltransferase (n-C12:0) | 1-acyl-sn-glycerol 3-phosphate(2-) + Dodecanoyl-ACP (n-C12:0ACP) -> acyl carrier protein + 1,2-didodecanoyl-sn-glycerol 3-phosphate | cytosol | 2.3.1.51 | 547043.6.peg.438 or 547043.6.peg.553 | -
CDP-diacylglycerol synthetase (n-C12:0) | CTP + proton + 1,2-didodecanoyl-sn-glycerol 3-phosphate -> CDP-1,2-didodecanoylglycerol + Diphosphate | cytosol | 2.7.7.41 | 547043.6.peg.1283 | -
Phosphatidylglycerol synthase (n-C12:0) | CDP-1,2-didodecanoylglycerol + Glycerol 3-phosphate -> CMP + proton + Phosphatidylglycerophosphate (didodecanoyl, n-C12:0) | cytosol | 2.7.8.5 | 547043.6.peg.1267 or 547043.6.peg.1272 or 547043.6.peg.565 | -
1-tetradecanoyl-sn-glycerol 3-phosphate O-acyltransferase (n-C14:0) | 1-tetradecanoyl-sn-glycerol 3-phosphate + Myristoyl-ACP (n-C14:0ACP) -> acyl carrier protein + 1,2-ditetradecanoyl-sn-glycerol 3-phosphate | cytosol | 2.3.1.51 | 547043.6.peg.438 or 547043.6.peg.553 | -
1-tetradec-7-enoyl-sn-glycerol 3-phosphate O-acyltransferase (n-C14:1) | 1-tetradec-7-enoyl-sn-glycerol 3-phosphate + cis-tetradec-7-enoyl-[acyl-carrier protein] (n-C14:1) -> acyl carrier protein + 1,2-ditetradec-7-enoyl-sn-glycerol 3-phosphate | cytosol | 2.3.1.51 | 547043.6.peg.438 or 547043.6.peg.553 | -
CDP-diacylglycerol synthetase (n-C14:1) | CTP + proton + 1,2-ditetradec-7-enoyl-sn-glycerol 3-phosphate -> CDP-1,2-ditetradec-7-enoylglycerol + Diphosphate | cytosol | 2.7.7.41 | 547043.6.peg.1283 | -
Phosphatidylglycerol synthase (n-C14:1) | CDP-1,2-ditetradec-7-enoylglycerol + Glycerol 3-phosphate -> CMP + proton + Phosphatidylglycerophosphate (ditetradec-7-enoyl, n-C14:1) | cytosol | 2.7.8.5 | 547043.6.peg.1267 or 547043.6.peg.1272 or 547043.6.peg.565 | -
1-hexadecanoyl-sn-glycerol 3-phosphate O-acyltransferase (n-C16:0) | 1-hexadecanoyl-sn-glycerol 3-phosphate + Palmitoyl-ACP (n-C16:0ACP) -> acyl carrier protein + 1,2-dihexadecanoyl-sn-glycerol 3-phosphate | cytosol | 2.3.1.51 | 547043.6.peg.438 or 547043.6.peg.553 | -
1-hexadec-7-enoyl-sn-glycerol 3-phosphate O-acyltransferase (n-C16:1) | 1-hexadec-9-enoyl-sn-glycerol 3-phosphate + cis-hexadec-9-enoyl-[acyl-carrier protein] (n-C16:1) -> acyl carrier protein + 1,2-dihexadec-9-enoyl-sn-glycerol 3-phosphate | cytosol | 2.3.1.51 | 547043.6.peg.438 or 547043.6.peg.553 | -
CDP-diacylglycerol synthetase (n-C16:1) | CTP + proton + 1,2-dihexadec-9-enoyl-sn-glycerol 3-phosphate -> CDP-1,2-dihexadec-9-enoylglycerol + Diphosphate | cytosol | 2.7.7.41 | 547043.6.peg.1283 | -
Phosphatidylglycerol synthase (n-C16:1) | CDP-1,2-dihexadec-9-enoylglycerol + Glycerol 3-phosphate -> CMP + proton + Phosphatidylglycerophosphate (dihexadec-9-enoyl, n-C16:1) | cytosol | 2.7.8.5 | 547043.6.peg.1267 or 547043.6.peg.1272 or 547043.6.peg.565 | -
1-octadecanoyl-sn-glycerol 3-phosphate O-acyltransferase (n-C18:0) | 1-octadecanoyl-sn-glycerol 3-phosphate + Octadecanoyl-ACP (n-C18:0ACP) -> acyl carrier protein + 1,2-dioctadecanoyl-sn-glycerol 3-phosphate | cytosol | 2.3.1.51 | 547043.6.peg.438 or 547043.6.peg.553 | -
1-octadec-7-enoyl-sn-glycerol 3-phosphate O-acyltransferase (n-C18:1) | 1-octadec-11-enoyl-sn-glycerol 3-phosphate + cis-octadec-11-enoyl-[acyl-carrier protein] (n-C18:1) -> acyl carrier protein + 1,2-dioctadec-11-enoyl-sn-glycerol 3-phosphate | cytosol | 2.3.1.51 | 547043.6.peg.438 or 547043.6.peg.553 | -
CDP-diacylglycerol synthetase (n-C18:1) | CTP + proton + 1,2-dioctadec-11-enoyl-sn-glycerol 3-phosphate -> CDP-1,2-dioctadec-11-enoylglycerol + Diphosphate | cytosol | 2.7.7.41 | 547043.6.peg.1283 | -
Phosphatidylglycerol synthase (n-C18:1) | CDP-1,2-dioctadec-11-enoylglycerol + Glycerol 3-phosphate -> CMP + proton + Phosphatidylglycerophosphate (dioctadec-11-enoyl, n-C18:1) | cytosol | 2.7.8.5 | 547043.6.peg.1267 or 547043.6.peg.1272 or 547043.6.peg.565 | -
Glycerophosphodiester Phosphodiesterase (Glycerophosphocholine) | sn-Glycero-3-phosphocholine + Water -> Choline + Glycerol 3-phosphate + proton | cytosol | 3.1.4.2, 3.1.4.46 | 547043.6.peg.503 | -
Glycerol-3-Phosphate Dehydrogenase (NAD) | Glycerol 3-phosphate + Nicotinamide adenine dinucleotide <-> Dihydroxyacetone phosphate + proton + Nicotinamide adenine dinucleotide - reduced | cytosol | 1.1.1.94 | 547043.6.peg.437 | -
Alkaline Phosphatase | Dihydroxyacetone phosphate + Water -> glycerone + hydrogenphosphate | cytosol | 3.1.3.1 | 547043.6.peg.1750 | -
glycerol-3-phosphate dehydrogenase (NADP) | Glycerol 3-phosphate + Nicotinamide adenine dinucleotide phosphate -> Dihydroxyacetone phosphate + proton + Nicotinamide adenine dinucleotide phosphate - reduced | cytosol | 1.1.1.94 | 547043.6.peg.437 | -
Lysophospholipase L1 (2-acylglycerophosphotidate, n-C12:0) | 1-acyl-sn-glycerol 3-phosphate(2-) + Water -> laurate + Glycerol 3-phosphate + proton | cytosol | 3.1.1.5 | 547043.6.peg.1514 | -
Lysophospholipase L1 (2-acylglycerophosphotidate, n-C14:0) | 1-tetradecanoyl-sn-glycerol 3-phosphate + Water -> Glycerol 3-phosphate + proton + tetradecanoate (n-C14:0) | cytosol | 3.1.1.5 | 547043.6.peg.1514 | -
Lysophospholipase L1 (2-acylglycerophosphotidate, n-C14:1) | 1-tetradec-7-enoyl-sn-glycerol 3-phosphate + Water -> Glycerol 3-phosphate + proton + tetradecenoate (n-C14:1) | cytosol | 3.1.1.5 | 547043.6.peg.1514 | -
Lysophospholipase L1 (2-acylglycerophosphotidate, n-C16:0) | 1-hexadecanoyl-sn-glycerol 3-phosphate + Water -> Glycerol 3-phosphate + proton + Hexadecanoate (n-C16:0) | cytosol | 3.1.1.5 | 547043.6.peg.1514 | -
Lysophospholipase L1 (2-acylglycerophosphotidate, n-C16:1) | 1-hexadec-9-enoyl-sn-glycerol 3-phosphate + Water -> Glycerol 3-phosphate + proton + Hexadecenoate (n-C16:1) | cytosol | 3.1.1.5 | 547043.6.peg.1514 | -
Lysophospholipase L1 (2-acylglycerophosphotidate, n-C18:0) | 1-octadecanoyl-sn-glycerol 3-phosphate + Water -> Glycerol 3-phosphate + proton + octadecanoate (n-C18:0) | cytosol | 3.1.1.5 | 547043.6.peg.1514 | -
Lysophospholipase L1 (2-acylglycerophosphotidate, n-C18:1) | 1-octadec-11-enoyl-sn-glycerol 3-phosphate + Water -> Glycerol 3-phosphate + proton + octadecenoate (n-C18:1) | cytosol | 3.1.1.5 | 547043.6.peg.1514 | -
Lysophospholipase L1 (2-acylglycerophosphoethanolamine, n-C12:0) | 1-Acyl-sn-glycero-3-phosphoethanolamine (n-C12:0) + Water -> laurate + sn-Glycero-3-phosphoethanolamine + proton | cytosol | 3.1.1.5 | 547043.6.peg.1514 | -
Glycerophosphodiester phosphodiesterase (Glycerophosphoethanolamine) | sn-Glycero-3-phosphoethanolamine + Water -> Ethanolamine + Glycerol 3-phosphate + proton | cytosol | 3.1.4.46 | 547043.6.peg.503 | -
Lysophospholipase L1 (2-acylglycerophosphoethanolamine, n-C14:0) | 1-Acyl-sn-glycero-3-phosphoethanolamine (n-C14:0) + Water -> sn-Glycero-3-phosphoethanolamine + proton + tetradecanoate (n-C14:0) | cytosol | 3.1.1.5 | 547043.6.peg.1514 | -
Lysophospholipase L1 (2-acylglycerophosphoethanolamine, n-C14:1) | 1-Acyl-sn-glycero-3-phosphoethanolamine (n-C14:1) + Water -> sn-Glycero-3-phosphoethanolamine + proton + tetradecenoate (n-C14:1) | cytosol | 3.1.1.5 | 547043.6.peg.1514 | -
Lysophospholipase L1 (2-acylglycerophosphoethanolamine, n-C16:0) | 1-Acyl-sn-glycero-3-phosphoethanolamine (n-C16:0) + Water -> sn-Glycero-3-phosphoethanolamine + proton + Hexadecanoate (n-C16:0) | cytosol | 3.1.1.5 | 547043.6.peg.1514 | -
Lysophospholipase L1 (2-acylglycerophosphoethanolamine, n-C16:1) | 1-Acyl-sn-glycero-3-phosphoethanolamine (n-C16:1) + Water -> sn-Glycero-3-phosphoethanolamine + proton + Hexadecenoate (n-C16:1) | cytosol | 3.1.1.5 | 547043.6.peg.1514 | -
Lysophospholipase L1 (2-acylglycerophosphoethanolamine, n-C18:0) | 1-Acyl-sn-glycero-3-phosphoethanolamine (n-C18:0) + Water -> sn-Glycero-3-phosphoethanolamine + proton + octadecanoate (n-C18:0) | cytosol | 3.1.1.5 | 547043.6.peg.1514 | -
Lysophospholipase L1 (2-acylglycerophosphoethanolamine, n-C18:1) | 1-Acyl-sn-glycero-3-phosphoethanolamine (n-C18:1) + Water -> sn-Glycero-3-phosphoethanolamine + proton + octadecenoate (n-C18:1) | cytosol | 3.1.1.5 | 547043.6.peg.1514 | -
Lysophospholipase L1 (2-acylglycerophosphoglycerol, n-C12:0) | 1-Acyl-sn-glycero-3-phosphoglycerol (n-C12:0) + Water -> laurate + Glycerophosphoglycerol + proton | cytosol | 3.1.1.5 | 547043.6.peg.1514 | -
Glycerophosphodiester phosphodiesterase (Glycerophosphoglycerol) | Glycerophosphoglycerol + Water -> Glycerol 3-phosphate + Glycerol + proton | cytosol | 3.1.4.46 | 547043.6.peg.503 | -
Lysophospholipase L1 (2-acylglycerophosphoglycerol, n-C14:0) | 1-Acyl-sn-glycero-3-phosphoglycerol (n-C14:0) + Water -> Glycerophosphoglycerol + proton + tetradecanoate (n-C14:0) | cytosol | 3.1.1.5 | 547043.6.peg.1514 | -
Lysophospholipase L1 (2-acylglycerophosphoglycerol, n-C14:1) | 1-Acyl-sn-glycero-3-phosphoglycerol (n-C14:1) + Water -> Glycerophosphoglycerol + proton + tetradecenoate (n-C14:1) | cytosol | 3.1.1.5 | 547043.6.peg.1514 | -
Lysophospholipase L1 (2-acylglycerophosphoglycerol, n-C16:0) | 1-Acyl-sn-glycero-3-phosphoglycerol (n-C16:0) + Water -> Glycerophosphoglycerol + proton + Hexadecanoate (n-C16:0) | cytosol | 3.1.1.5 | 547043.6.peg.1514 | -
Lysophospholipase L1 (2-acylglycerophosphoglycerol, n-C16:1) | 1-Acyl-sn-glycero-3-phosphoglycerol (n-C16:1) + Water -> Glycerophosphoglycerol + proton + Hexadecenoate (n-C16:1) | cytosol | 3.1.1.5 | 547043.6.peg.1514 | -
Lysophospholipase L1 (2-acylglycerophosphoglycerol, n-C18:0) | 1-Acyl-sn-glycero-3-phosphoglycerol (n-C18:0) + Water -> Glycerophosphoglycerol + proton + octadecanoate (n-C18:0) | cytosol | 3.1.1.5 | 547043.6.peg.1514 | -
Lysophospholipase L1 (2-acylglycerophosphoglycerol, n-C18:1) | 1-Acyl-sn-glycero-3-phosphoglycerol (n-C18:1) + Water -> Glycerophosphoglycerol + proton + octadecenoate (n-C18:1) | cytosol | 3.1.1.5 | 547043.6.peg.1514 | -
Lysophospholipase L2 (2-acylglycerophosphotidate, n-C12:0) | 2-dodecanoyl-sn-glycerol 3-phosphate + Water -> laurate + Glycerol 3-phosphate + 2 proton | cytosol | 3.1.1.5 | 547043.6.peg.1514 | -
Lysophospholipase L2 (2-acylglycerophosphotidate, n-C14:0) | 2-tetradecanoyl-sn-glycerol 3-phosphate + Water -> Glycerol 3-phosphate + 2 proton + tetradecanoate (n-C14:0) | cytosol | 3.1.1.5 | 547043.6.peg.1514 | -
Lysophospholipase L2 (2-acylglycerophosphotidate, n-C14:1) | 2-tetradec-7-enoyl-sn-glycerol 3-phosphate + Water -> Glycerol 3-phosphate + 2 proton + tetradecenoate (n-C14:1) | cytosol | 3.1.1.5 | 547043.6.peg.1514 | -
Lysophospholipase L2 (2-acylglycerophosphotidate, n-C16:0) | 2-hexadecanoyl-sn-glycerol 3-phosphate + Water -> Glycerol 3-phosphate + 2 proton + Hexadecanoate (n-C16:0) | cytosol | 3.1.1.5 | 547043.6.peg.1514 | -
Lysophospholipase L2 (2-acylglycerophosphotidate, n-C16:1) | 2-hexadec-9-enoyl-sn-glycerol 3-phosphate + Water -> Glycerol 3-phosphate + 2 proton + Hexadecenoate (n-C16:1) | cytosol | 3.1.1.5 | 547043.6.peg.1514 | -
Lysophospholipase L2 (2-acylglycerophosphotidate, n-C18:0) | 2-octadecanoyl-sn-glycerol 3-phosphate + Water -> Glycerol 3-phosphate + 2 proton + octadecanoate (n-C18:0) | cytosol | 3.1.1.5 | 547043.6.peg.1514 | -
Lysophospholipase L2 (2-acylglycerophosphotidate, n-C18:1) | 2-octadec-11-enoyl-sn-glycerol 3-phosphate + Water -> Glycerol 3-phosphate + 2 proton + octadecenoate (n-C18:1) | cytosol | 3.1.1.5 | 547043.6.peg.1514 | -
Lysophospholipase L2 (2-acylglycerophosphoethanolamine, n-C12:0) | 2-Acyl-sn-glycero-3-phosphoethanolamine (n-C12:0) + Water -> laurate + sn-Glycero-3-phosphoethanolamine + proton | cytosol | 3.1.1.5 | 547043.6.peg.1514 | -
Lysophospholipase L2 (2-acylglycerophosphoethanolamine, n-C14:0) | 2-Acyl-sn-glycero-3-phosphoethanolamine (n-C14:0) + Water -> sn-Glycero-3-phosphoethanolamine + proton + tetradecanoate (n-C14:0) | cytosol | 3.1.1.5 | 547043.6.peg.1514 | -
Lysophospholipase L2 (2-acylglycerophosphoethanolamine, n-C14:1) | 2-Acyl-sn-glycero-3-phosphoethanolamine (n-C14:1) + Water -> sn-Glycero-3-phosphoethanolamine + proton + tetradecenoate (n-C14:1) | cytosol | 3.1.1.5 | 547043.6.peg.1514 | -
Lysophospholipase L2 (2-acylglycerophosphoethanolamine, n-C16:0) | 2-Acyl-sn-glycero-3-phosphoethanolamine (n-C16:0) + Water -> sn-Glycero-3-phosphoethanolamine + proton + Hexadecanoate (n-C16:0) | cytosol | 3.1.1.5 | 547043.6.peg.1514 | -
Lysophospholipase L2 (2-acylglycerophosphoethanolamine, n-C16:1) | 2-Acyl-sn-glycero-3-phosphoethanolamine (n-C16:1) + Water -> sn-Glycero-3-phosphoethanolamine + proton + Hexadecenoate (n-C16:1) | cytosol | 3.1.1.5 | 547043.6.peg.1514 | -
Lysophospholipase L2 (2-acylglycerophosphoethanolamine, n-C18:0) | 2-Acyl-sn-glycero-3-phosphoethanolamine (n-C18:0) + Water -> sn-Glycero-3-phosphoethanolamine + proton + octadecanoate (n-C18:0) | cytosol | 3.1.1.5 | 547043.6.peg.1514 | -
Lysophospholipase L2 (2-acylglycerophosphoethanolamine, n-C18:1) | 2-Acyl-sn-glycero-3-phosphoethanolamine (n-C18:1) + Water -> sn-Glycero-3-phosphoethanolamine + proton + octadecenoate (n-C18:1) | cytosol | 3.1.1.5 | 547043.6.peg.1514 | -
Lysophospholipase L2 (2-acylglycerophosphoglycerol, n-C12:0) | 2-Acyl-sn-glycero-3-phosphoglycerol (n-C12:0) + Water -> laurate + Glycerophosphoglycerol + proton | cytosol | 3.1.1.5 | 547043.6.peg.1514 | -
Lysophospholipase L2 (2-acylglycerophosphoglycerol, n-C14:0) | 2-Acyl-sn-glycero-3-phosphoglycerol (n-C14:0) + Water -> Glycerophosphoglycerol + proton + tetradecanoate (n-C14:0) | cytosol | 3.1.1.5 | 547043.6.peg.1514 | -
Lysophospholipase L2 (2-acylglycerophosphoglycerol, n-C14:1) | 2-Acyl-sn-glycero-3-phosphoglycerol (n-C14:1) + Water -> Glycerophosphoglycerol + proton + tetradecenoate (n-C14:1) | cytosol | 3.1.1.5 | 547043.6.peg.1514 | -
Lysophospholipase L2 (2-acylglycerophosphoglycerol, n-C16:0) | 2-Acyl-sn-glycero-3-phosphoglycerol (n-C16:0) + Water -> Glycerophosphoglycerol + proton + Hexadecanoate (n-C16:0) | cytosol | 3.1.1.5 | 547043.6.peg.1514 | -
Lysophospholipase L2 (2-acylglycerophosphoglycerol, n-C16:1) | 2-Acyl-sn-glycero-3-phosphoglycerol (n-C16:1) + Water -> Glycerophosphoglycerol + proton + Hexadecenoate (n-C16:1) | cytosol | 3.1.1.5 | 547043.6.peg.1514 | -
Lysophospholipase L2 (2-acylglycerophosphoglycerol, n-C18:0) | 2-Acyl-sn-glycero-3-phosphoglycerol (n-C18:0) + Water -> Glycerophosphoglycerol + proton + octadecanoate (n-C18:0) | cytosol | 3.1.1.5 | 547043.6.peg.1514 | -
Lysophospholipase L2 (2-acylglycerophosphoglycerol, n-C18:1) | 2-Acyl-sn-glycero-3-phosphoglycerol (n-C18:1) + Water -> Glycerophosphoglycerol + proton + octadecenoate (n-C18:1) | cytosol | 3.1.1.5 | 547043.6.peg.1514 | -

Genes: 547043.6.peg.438, 547043.6.peg.553, 547043.6.peg.1750, 547043.6.peg.1283, 547043.6.peg.437, 547043.6.peg.503, 547043.6.peg.1514, 547043.6.peg.1267, 547043.6.peg.1272, 547043.6.peg.565